One subsystem of 283165.4 (emmamglass/PATHGENN), a genome-scale metabolic model of Bartonella quintana str. Toulouse: 4 reactions and 4 genes.
The model file names no subsystems; reactions are grouped by the subsystem or pathway that their identifiers have in BiGG, VMH, KEGG or MetaCyc, so a group may be only a fragment of its pathway.
Identifiers like lagg:B0E33_10030 are KEGG genes, often of other species, which seem to stand in for this genome's matching genes.

1. Acylamide aminohydrolase, EC 3.5.1.4
   Benzamide + H2O => Benzoate + NH3  (cytosol)
   Genes: lagg:B0E33_10030 or vei:Veis_0353

2. nitrosobenzene:NADP+ oxidoreductase, EC 1.7.1.-
   Nitrobenzol + NADPH + H+ <=> Nitrosobenzene + H2O + NADP  (cytosol)
   Genes: ag:AAK26512

3. hydroxylaminobenzene:NADP+ oxidoreductase, EC 1.7.1.-
   NADPH + H+ + Nitrosobenzene <=> N-Hydroxyarylamine + NADP  (cytosol)
   Genes: ag:AAK26512

4. (S)-2-Hydroxy-2-Phenylacetate:Acceptor 2-Oxidoreductase, EC 1.1.99.31
   (S)-Mandelate + FMN <=> FMNH2 + Benzoylformate  (cytosol)
   Genes: bhm:D558_0941

Subsystem: Aminobenzoate degradation